One subsystem of Generated by homology with MetaCyc database (JunGeng/Microbiota-D3), a genome-scale metabolic model of Blautia obeum ATCC 29174: 7 reactions and 8 genes.

reaction | equation | compartment | EC | gene rule | PMID
isopentenyl-diphosphate:NAD(P)+ oxidoreductase | (E)-4-hydroxy-3-methylbut-2-en-1-yl diphosphate + 2 H+ + 2 Reduced-ferredoxins → isopentenyl diphosphate + 2 Oxidized-ferredoxins + H2O | system | 1.17.7.4 | ispH [WP_005424541.1] | -
dimethylallyl-diphosphate:NAD(P)+ oxidoreductase | (E)-4-hydroxy-3-methylbut-2-en-1-yl diphosphate + 2 H+ + 2 Reduced-ferredoxins → dimethylallyl diphosphate + 2 Oxidized-ferredoxins + H2O | system | 1.17.7.4 | ispH [WP_005424541.1] | -
1-deoxy-D-xylulose-5-phosphate synthase;1-deoxy-D-xylulose 5-phosphate synthase;1-deoxyxylulose-5-phosphate synthase | D-glyceraldehyde 3-phosphate + H+ + pyruvate → CO2 + 1-deoxy-D-xylulose 5-phosphate | system | 2.2.1.7 | NQ503_RS02410 [WP_005422648.1] or NQ503_RS16650 [WP_005426036.1] or dxs [WP_005426951.1] | -
1-deoxy-D-xylulose 5-phosphate reductoisomerase;1-deoxy-D-ribulose 5-phosphate reductoisomerase | 2-C-methyl-D-erythritol 4-phosphate + NADP+ ⇌ 1-deoxy-D-xylulose 5-phosphate + NADPH + H+ | system | 1.1.1.267 | dxr [WP_005422557.1] | -
2-C-methyl-D-erythritol 4-phosphate cytidylyltransferase;4-diphosphocytidyl-2C-methyl-D-erythritol synthase | 2-C-methyl-D-erythritol 4-phosphate + CTP + H+ → 4-(cytidine 5'-diphospho)-2-C-methyl-D-erythritol + diphosphate | system | 2.7.7.60 | ispD [WP_005421980.1] | -
4-(cytidine 5'-diphospho)-2-C-methyl-D-erythritol kinase;4-diphosphocytidyl-2-C-methyl-D-erythritol kinase | 4-(cytidine 5'-diphospho)-2-C-methyl-D-erythritol + ATP → 2-phospho-4-(cytidine 5'-diphospho)-2-C-methyl-D-erythritol + ADP + H+ | system | 2.7.1.148 | ispE [WP_044925876.1] | -
2-C-methyl-D-erythritol 2,4-cyclodiphosphate synthase;2C-methyl-D-erythritol 2,4-cyclodiphosphate synthase | 2-phospho-4-(cytidine 5'-diphospho)-2-C-methyl-D-erythritol → 2-C-methyl-D-erythritol-2,4-cyclodiphosphate + CMP | system | 4.6.1.12 | ispF [WP_022388101.1] | -

Genes: ispH, ispF, NQ503_RS02410, NQ503_RS16650, dxs, dxr, ispD, ispE

Subsystem: methylerythritol phosphate pathway II